Cardiolipin Biosynthesis CL(i-14:0/i-16:0/18:2(9Z,11Z)/a-21:0)[rac] (PW603421)

Organism: Bos taurus
Category: Metabolic
Propagated by homology from PW463612

Summary
Cardiolipin (CL) is an important component of the inner mitochondrial membrane where it constitutes about 20% of the total lipid composition. It is essential for the optimal function of numerous enzymes that are involved in mitochondrial energy metabolism (Wikipedia). Cardiolipin biosynthesis occurs mainly in the mitochondria, but there also exists an alternative synthesis route for CDP-diacylglycerol that takes place in the endoplasmic reticulum. This second route may supplement this pathway. All membrane-localized enzymes are coloured dark green in the image. First, dihydroxyacetone phosphate (or glycerone phosphate) from glycolysis is used by the cytosolic enzyme glycerol-3-phosphate dehydrogenase [NAD(+)] to synthesize sn-glycerol 3-phosphate. Second, the mitochondrial outer membrane enzyme glycerol-3-phosphate acyltransferase esterifies an acyl-group to the sn-1 position of sn-glycerol 3-phosphate to form 1-acyl-sn-glycerol 3-phosphate (lysophosphatidic acid or LPA). Third, the enzyme 1-acyl-sn-glycerol-3-phosphate acyltransferase converts LPA into phosphatidic acid (PA or 1,2-diacyl-sn-glycerol 3-phosphate) by esterifying an acyl-group to the sn-2 position of the glycerol backbone. PA is then transferred to the inner mitochondrial membrane to continue cardiolipin synthesis. Fourth, magnesium-dependent phosphatidate cytidylyltransferase catalyzes the conversion of PA into CDP-diacylglycerol. Fifth, CDP-diacylglycerol--glycerol-3-phosphate 3-phosphatidyltransferase synthesizes phosphatidylglycerophosphate (PGP). Sixth, phosphatidylglycerophosphatase and protein-tyrosine phosphatase dephosphorylates PGP to form phosphatidylglycerol (PG). Last, cardiolipin synthase catalyzes the synthesis of cardiolipin by transferring a phosphatidyl group from a second CDP-diacylglycerol to PG. It requires a divalent metal cation cofactor.

Reactions among these elements
1. Dihydroxyacetone phosphate + NADH => Glycerol 3-phosphate + NAD; enzyme: Glycerol-3-phosphate dehydrogenase [NAD(+)], cytoplasmic (GPD1)
2. Isotetradecanoyl-CoA + Glycerol 3-phosphate => Coenzyme A + LysoPA(i-14:0/0:0); enzyme: Glycerol-3-phosphate acyltransferase
3. LysoPA(i-14:0/0:0) + Isohexadecanoyl-CoA => PA(i-14:0/i-16:0) + Coenzyme A; enzyme: 1-Acyl-sn-glycerol-3-phosphate acyltransferase epsilon
4. Cytidine triphosphate + PA(i-14:0/i-16:0) => Pyrophosphate + CDP-DG(i-14:0/i-16:0); enzyme: Phosphatidate cytidylyltransferase 2
5. CDP-DG(i-14:0/i-16:0) + Glycerol 3-phosphate => PGP(i-14:0/i-16:0) + Cytidine monophosphate; enzyme: CDP-diacylglycerol--glycerol-3-phosphate 3-phosphatidyltransferase, mitochondrial

Proteins
Glycerol-3-phosphate dehydrogenase [NAD(+)], cytoplasmic (GPD1, Q5EA88); Glycerol-3-phosphate dehydrogenase [NAD(+)], cytoplasmic (GPD1, Q2HJE6); Phosphatidate cytidylyltransferase 2 (CDS2, A0JNC1); CDP-diacylglycerol--glycerol-3-phosphate 3-phosphatidyltransferase, mitochondrial (PGS1, Q2KJ28); Glycerol-3-phosphate acyltransferase; 1-Acyl-sn-glycerol-3-phosphate acyltransferase epsilon; Phosphatidylglycerophosphatase and protein-tyrosine phosphatase 1; Cardiolipin synthase

Genes in the diagram
GPAM, AGPAT4, PTPMT1, CRLS1

Metabolites
CDP-DG(18:2(9Z,11Z)/a-21:0); CDP-DG(i-14:0/i-16:0); Coenzyme A; Cytidine monophosphate; Cytidine triphosphate; Dihydroxyacetone phosphate; Glycerol 3-phosphate; Hydrogen Ion; Isohexadecanoyl-CoA; Isotetradecanoyl-CoA; LysoPA(i-14:0/0:0); NAD; NADH; PA(i-14:0/i-16:0); PG(16:0/16:0); PGP(i-14:0/i-16:0); Phosphate; Pyrophosphate; Water